AGORA2 Salmonella enterica subsp enterica serovar Enteritidis str CDC 2010K 0968: Glutathione metabolism
Organism: Salmonella enterica subsp enterica serovar Enteritidis str CDC 2010K 0968
8 reactions and 12 genes.

- L-3-Cyanoalanine + L-glutamate + H+ ⇌ gamma-Glutamyl-beta-cyanoalanine + H2O in the cytosol. (5-Glutamyl)-peptide:amino-acid 5-glutamyltransferase (EC 2.3.2.2), encoded by SEEE0968_RS03105.
- L-3-Cyanoalanine + L-glutamate + 2 H+ → gamma-Glutamyl-3-aminopropiononitrile + CO2 + H2O in the cytosol. (5-Glutamyl)-peptide:amino-acid 5-glutamyltransferase (EC 2.3.2.2), encoded by SEEE0968_RS03105.
- L-cysteinylglycine + H2O → L-cysteine + Glycine in the cytosol. Alanyl Aminopeptidase (Cys-Gly) (EC 3.4.11.1, 3.4.11.2, 3.4.11.23, 3.4.13.-, 3.4.13.18), encoded by SEEE0968_RS19500 or SEEE0968_RS21285 or SEEE0968_RS15845 or SEEE0968_RS19080 or SEEE0968_RS16515 or SEEE0968_RS07795 or (SEEE0968_RS16515 or SEEE0968_RS21065).
- ATP + L-cysteine + L-glutamate → ADP + gamma-L-Glutamyl-L-cysteine + H+ + phosphate in the cytosol. Gamma-Glutamylcysteine Synthetase (EC 6.3.2.2), encoded by SEEE0968_RS06795.
- ATP + gamma-L-Glutamyl-L-cysteine + Glycine → ADP + Reduced glutathione + H+ + phosphate in the cytosol. Glutathione Synthetase (EC 6.3.2.3), encoded by SEEE0968_RS05370.
- 2 Reduced glutathione + Hydrogen peroxide → Oxidized glutathione + 2 H2O in the cytosol. Glutathione Peroxidase (EC 1.11.1.9), encoded by SEEE0968_RS11775.
- 2 Reduced glutathione + NADP+ ⇌ Oxidized glutathione + H+ + NADPH in the cytosol. glutathione disulfide reductase (EC 1.8.1.7), encoded by SEEE0968_RS02875.
- L-cysteinylglycine + L-glutamate → Reduced glutathione + H2O in the cytosol. Gamma-glutamyltransferase (EC 2.3.2.2), encoded by SEEE0968_RS03105.